SRR22360819_bin.20 (ParkinsonLab/Chicken_microbiome): guanosine deoxyribonucleotides de novo biosynthesis I
Organism: an organism or community that the file does not name
12 reactions and 1 gene.

1. ATP:2'-deoxy-5-hydroxymethylcytidine-5'-diphosphate phosphotransferase (rxn00107_c0), EC 2.7.4.6
   ATP + 2'-Deoxy-5-hydroxymethylcytidine-5'-diphosphate <-> ADP + 2'-Deoxy-5-hydroxymethylcytidine-5'-triphosphate  (cytosol)
   Genes: k141_40544_1358_1996
   KEGG R00139; MetaNetX MNXR106405

2. ATP:UDP phosphotransferase (rxn00117_c0), EC 2.7.4.6
   ATP + UDP <-> ADP + UTP  (cytosol)
   Genes: k141_40544_1358_1996
   KEGG R00156; MetaNetX MNXR101935

3. ATP:GDP phosphotransferase (rxn00237_c0), EC 2.7.4.6
   ATP + GDP <-> ADP + GTP  (cytosol)
   Genes: k141_40544_1358_1996
   KEGG R00330; MetaNetX MNXR96119

4. ATP:nucleoside-diphosphate phosphotransferase (rxn00238_c0), EC 2.7.4.6
   ATP + NDP <-> ADP + NTP  (cytosol)
   Genes: k141_40544_1358_1996
   KEGG R00331; MetaNetX MNXR106478

5. ATP:CDP phosphotransferase (rxn00409_c0), EC 2.7.4.6
   ATP + CDP <-> ADP + CTP  (cytosol)
   Genes: k141_40544_1358_1996
   KEGG R00570; MetaNetX MNXR101936

6. ATP:IDP phosphotransferase (rxn00515_c0), EC 2.7.4.6
   ATP + IDP <-> ADP + ITP  (cytosol)
   Genes: k141_40544_1358_1996
   KEGG R00722; MetaNetX MNXR101941

7. ATP:dADP phosphotransferase (rxn00839_c0), EC 2.7.4.6
   ATP + dADP <-> ADP + dATP  (cytosol)
   Genes: k141_40544_1358_1996
   KEGG R01137; MetaNetX MNXR101940

8. ATP:dGDP phosphotransferase (rxn01353_c0), EC 2.7.4.6
   ATP + dGDP <-> ADP + dGTP  (cytosol)
   Genes: k141_40544_1358_1996
   KEGG R01857; MetaNetX MNXR96118

9. ATP:dTDP phosphotransferase (rxn01512_c0), EC 2.7.4.6
   ATP + dTDP <-> ADP + TTP  (cytosol)
   Genes: k141_40544_1358_1996
   KEGG R02093; MetaNetX MNXR101937

10. ATP:dCDP phosphotransferase (rxn01673_c0), EC 2.7.4.6
   ATP + dCDP <-> ADP + dCTP  (cytosol)
   Genes: k141_40544_1358_1996
   KEGG R02326; MetaNetX MNXR101939

11. ATP:dUDP phosphotransferase (rxn01678_c0), EC 2.7.4.6
   ATP + dUDP <-> ADP + dUTP  (cytosol)
   Genes: k141_40544_1358_1996
   KEGG R02331; MetaNetX MNXR101938

12. ATP:dIDP phosphotransferase (rxn02517_c0), EC 2.7.4.6
   ATP + dIDP <-> ADP + dITP  (cytosol)
   Genes: k141_40544_1358_1996
   KEGG R03530; MetaNetX MNXR101934